Gut microbiome atlas model msp_0103: Porphyrin and chlorophyll metabolism
Organism: [Clostridium] innocuum (metagenomic species pangenome msp_0103)
23 reactions.
The model file names no subsystems; reactions are grouped by the subsystem or pathway that their identifiers have in BiGG, VMH, KEGG or MetaCyc, so a group may be only a fragment of its pathway.

reaction | equation | compartment | EC | gene rule | PMID
5-Aminolevulinate hydro-lyase(adding 5-aminolevulinate and | 2 5-Aminolevulinate → 2 H2O + H+ + Porphobilinogen | cytosol | 4.2.1.24 | - | -
Porphobilinogen ammonia-lyase (polymerizing) | H2O + 4 Porphobilinogen → 4 NH3 + Hydroxymethylbilane | cytosol | 2.5.1.61, 4.3.1.8 | - | -
Hydroxymethylbilane hydro-lyase(cyclizing) | Hydroxymethylbilane ⇌ H2O + UroporphyrinogenIII | cytosol | 4.2.1.75 | - | -
S-Adenosyl-L-methionine:uroporphyrin-III C-methyltransferase | 2 S-Adenosyl-L-methionine + UroporphyrinogenIII ⇌ 2 S-Adenosyl-homocysteine + 2 H+ + Precorrin 2 | cytosol | 2.1.1.107 | - | -
S-Adenosyl-L-methionine:1-precorrin-6Y C5,15-methyltransferase | 2 S-Adenosyl-L-methionine + Precorrin 6B ⇌ CO2 + 2 S-Adenosyl-homocysteine + 2 H+ + Precorrin 8 | cytosol | 2.1.1.132 | - | -
Uroporphyrinogen-III carboxy-lyase | 4 H+ + UroporphyrinogenIII ⇌ 4 CO2 + CoproporphyrinogenIII | cytosol | 4.1.1.37 | - | -
coproporphyrinogen-III:S-adenosyl-L-methionine | 2 S-Adenosyl-L-methionine + CoproporphyrinogenIII ⇌ 2 CO2 + 2 L-Methionine + ProtoporphyrinogenIX + 2 5'-Deoxyadenosine | cytosol | 1.3.99.22 | - | -
(S)-4-Amino-5-oxopentanoate 4,5-aminomutase | 5-Aminolevulinate ⇌ L-Glutamate1-semialdehyde | cytosol | 5.4.3.8 | - | -
L-glutamate-semialdehyde: NADP+ | NADPH + H+ + L-Glutamyl-tRNA-Glu ⇌ NADP + L-Glutamate1-semialdehyde + tRNA-Glu | cytosol | 1.2.1.70 | - | -
L-Glutamate:tRNA(Glu) ligase (AMP-forming) | ATP + L-Glutamate + H+ + tRNA-Glu → PPi + AMP + L-Glutamyl-tRNA-Glu | cytosol | 6.1.1.17, 6.1.1.24 | - | -
S-Adenosyl-L-methionine:uroporphyrin-III C-methyltransferase | 2 H+ + Siroheme → Sirohydrochlorin + Fe2+ | cytosol | 4.99.1.4 | - | -
S-Adenosyl-L-methionine:uroporphyrin-III C-methyltransferase | NADH + H+ + Sirohydrochlorin → NAD + Precorrin 2 | cytosol | 1.3.1.76, 2.1.1.107 | - | -
Nicotinate-nucleotide:dimethylbenzimidazole | Nicotinate ribonucleotide + Dimethylbenzimidazole ⇌ H+ + Niacin + alpha-Ribazole 5'-phosphate | cytosol | 2.4.2.21 | - | -
alpha-ribazole 5-phosphate phosphatase | H2O + alpha-Ribazole 5'-phosphate → Phosphate + H+ + alpha-Ribazole | cytosol | 3.1.3.73 | - | -
Uroporphyrinogen I carboxy-lyase | 4 H+ + UroporphyrinogenI ⇌ 4 CO2 + CoproporphyrinogenI | cytosol | 4.1.1.37 | - | -
cob(I)alamin adenosyltransferase | ATP + Cbl ⇌ Calomide + Triphosphate | cytosol | 2.5.1.17 | - | -
ATP:cob(I)yrinic acid-a,c-diamide Cobeta-adenosyltransferase | Triphosphate + Adenosyl cobyrinate diamide → ATP + Cob(I)yrinate diamide | cytosol | 2.5.1.17 | - | -
ATP:cobinamide Cobeta-adenosyltransferase | Triphosphate + Adenosyl cobinamide → ATP + Cobinamide | cytosol | 2.5.1.17 | - | -
Adenosyl cobinamide kinase | ADP + H+ + Adenosyl cobinamide phosphate → ATP + Adenosyl cobinamide | cytosol | 2.7.1.156 | - | -
adenosylcobyric acid:(R)-1-aminopropan-2-ol ligase (ADP-forming) | ADP + Phosphate + H+ + Adenosyl cobinamide → ATP + 1-Aminopropan-2-ol + Adenosylcobyric acid | cytosol | 6.3.1.10 | - | -
adenosylcobyric acid:(R)-1-aminopropan-2-yl phosphate ligase | ATP + (R)-1-Aminopropan-2-yl phosphate + Adenosylcobyric acid ⇌ ADP + Phosphate + 2 H+ + Adenosyl cobinamide phosphate | cytosol | 6.3.1.10 | - | -
Adenosyl cobinamide phosphate guanyltransferase | GTP + H+ + Adenosyl cobinamide phosphate ⇌ PPi + Adenosylcobinamide-GDP | cytosol | 2.7.7.62 | - | -
rxn04413 | GDP + H+ + Adenosyl cobinamide phosphate → GTP + Adenosyl cobinamide | cytosol | 2.7.1.156 | - | -